One subsystem of Generic genome-scale metabolic model of Homo sapiens (QuantitativeBiology/ai-hackathon-humangem), a genome-scale metabolic model of Homo sapiens: 38 reactions and 31 genes.

- 2 chitin-component + H2O => chitobiose in the extracellular. chitin-component hydrolysis (EC 3.2.1.14), encoded by CHIT1 or CHIA. PMID 17267599.
- chitobiose + H2O => 2 N-acetylglucosamine in the lysosome. chitobiose N-acetylglucosaminohydrolase (EC 3.2.1.52), encoded by HEXB or HEXD or HEXA. PMID 10481922, 2423070, 6219664, 758959.
- H+ + UDP-glucuronate => CO2 + UDP-xylose in the endoplasmic reticulum. UDP-D-glucuronate carboxy-lyase (UDP-D-xylose-forming) (EC 4.1.1.35), encoded by UXS1. PMID 11877387.
- ATP + glucosamine => ADP + glucosamine-6-phosphate + H+ in the cytosol. ATP:D-glucosamine 6-phosphotransferase (EC 2.7.1.1), encoded by GCK or HKDC1 or HK1 or HK2 or HK3. PMID 16906315, 7061426, 7150652, 8717435.
- glucosamine-6-phosphate + H2O => fructose-6-phosphate + H+ + NH3 in the cytosol. D-glucosamine-6-phosphate aminohydrolase (ketol isomerizing) (EC 3.5.99.6), encoded by GNPDA1 or GNPDA2. PMID 10481053, 12965206, 14484386, 7577655.
- fructose-6-phosphate + glutamine => glucosamine-6-phosphate + glutamate in the cytosol. L-glutamine:D-fructose-6-phosphate isomerase (deaminating) (EC 2.6.1.16), encoded by GFPT2 or GFPT1. PMID 10806197, 1247594.
- acetyl-CoA + glucosamine-6-phosphate => CoA + H+ + N-acetylglucosamine-6-phosphate in the cytosol. acetyl-CoA:D-glucosamine-6-phosphate N-acetyltransferase (EC 2.3.1.4), encoded by GNPNAT1. PMID 10777580, 13428743, 2390284.
- H2O + N-acetylglucosamine-6-phosphate => acetate + glucosamine-6-phosphate in the cytosol. N-Acetyl-D-glucosamine-6-phosphate amidohydrolase (EC 3.5.1.25), encoded by AMDHD2 or CEMP1.
- N-acetylglucosamine-6-phosphate => N-acetylglucosamine-1-phosphate in the cytosol. phosphoglucomutase (N-acetylglucosamine-6-phosphate) (EC 5.4.2.3), encoded by PGM3. PMID 11004509, 1149741.
- H+ + N-acetylglucosamine-1-phosphate + UTP => PPi + UDP-N-acetylglucosamine in the cytosol. UDP-N-acetylglucosamine diphosphorylase (N-acetylglucosamine-1-phosphate) (EC 2.7.7.23), encoded by UAP1 or UAP1L1. PMID 6303311.
- UDP-N-acetyl-D-galactosamine <=> UDP-N-acetylglucosamine in the cytosol. UDP-N-acetyl-D-glucosamine 4-epimerase (EC 5.1.3.7), encoded by GALE. PMID 11841944, 2820646, 656081.
- H2O + UDP-N-acetylglucosamine => H+ + N-acetyl-D-mannosamine + UDP in the cytosol. UDP-N-acetyl-D-glucosamine 2-epimerase (EC 5.1.3.14), encoded by GNE. PMID 10431835, 15748884, 3740419, 4337336, 5063602, 5417402, 9305887, 9305888.
- N-acetyl-D-mannosamine <=> N-acetylglucosamine in the cytosol. N-acetyl-D-glucosamine 2-epimerase (EC 5.1.3.8), encoded by RENBP. PMID 10502668, 11098137, 3977862, 3995085, 6303311, 9990133.
- ATP + N-acetylglucosamine => ADP + H+ + N-acetylglucosamine-6-phosphate in the cytosol. ATP:N-acetyl-D-glucosamine 6-phosphotransferase (EC 2.7.1.59), encoded by NAGK. PMID 10824116, 9523722.
- ATP + N-acetyl-D-mannosamine => ADP + H+ + N-acetylmannosamine-6-phosphate in the cytosol. ATP:N-acyl-D-mannosamine 6-phosphotransferase (EC 2.7.1.60), encoded by GNE. PMID 10431835, 6303311.
- H2O + N-acetylmannosamine-6-phosphate + PEP => N-acetylneuraminate-9-phosphate + Pi in the cytosol. N-acetylneuraminate synthase (EC 2.5.1.56, 2.5.1.57), encoded by NANS. PMID 10749855, 11886839, 3977862, 6093772.
- H2O + N-acetylneuraminate-9-phosphate => N-acetylneuraminate + Pi in the cytosol. N-Acetylneuraminate 9-phosphate phosphohydrolase (EC 3.1.3.29), encoded by NANP. PMID 16237198, 6093772, 6651781.
- H+ + N-acetylneuraminate + NADH + O2 => H2O + NAD+ + neungc in the cytosol. CMP-N-acetylneuraminate monooxygenase (N-acetylneuraminate) (EC 1.14.18.2), no gene assigned. PMID 11522391, 12192086.
- CTP + neungc => CMP-neuNGc + PPi in the cytosol. CTP:N-glycoloylneuraminate cytidylyltransferase (EC 2.7.7.43), encoded by CMAS. PMID 1577759, 422125, 4288894, 4803836, 9689047.
- CMP-neuNGc + H2O + NAD+ => CMP-N-acetylneuraminate + H+ + NADH + O2 in the cytosol. CMP-N-acetylneuraminate monooxygenase (CMP-neuNGc) (EC 1.14.18.2), no gene assigned. PMID 11211935, 2249689, 8112313.
- CMP-neuNGc + H2O + NADP+ => CMP-N-acetylneuraminate + H+ + NADPH + O2 in the cytosol. CMP-N-acetylneuraminate monooxygenase (CMP-neuNGc) (EC 1.14.18.2), no gene assigned. PMID 10052592, 1964451, 2249689.
- N-acetyl-D-mannosamine + pyruvate <=> N-acetylneuraminate in the cytosol. N-Acetylneuraminate pyruvate-lyase (N-acetyl-D-mannosamine-forming) (EC 4.1.3.3), encoded by NPL.
- CTP + N-acetylneuraminate => CMP-N-acetylneuraminate + PPi in the cytosol. CTP:N-acetylneuraminate cytidylyltransferase (EC 2.7.7.43), encoded by CMAS.
- H2O + UDP-N-acetylglucosamine => H+ + N-acetyl-D-mannosamine + UDP in the endoplasmic reticulum. UDP-N-acetyl-D-glucosamine 2-epimerase (EC 5.1.3.14), encoded by GNE. PMID 10431835, 15748884, 3740419, 4337336, 5063602, 5417402, 9305887, 9305888.
- CTP + N-acetylneuraminate => CMP-N-acetylneuraminate + PPi in the nucleus. CTP:N-acetylneuraminate cytidylyltransferase (EC 2.7.7.43), encoded by CMAS. PMID 6084482, 9689047.
- dTTP + glucose-1-phosphate + H+ => dTDP-glucose + PPi in the cytosol. dTTP:alpha-D-glucose-1-phosphate thymidylyltransferase, no gene assigned.
- dTDP-glucose => 4,6-dideoxy-4-oxo-dTDP-D-glucose + H2O in the cytosol. dTDPglucose 4,6-hydro-lyase (EC 4.2.1.46), encoded by TGDS.
- 4,6-dideoxy-4-oxo-dTDP-D-glucose => dTDP-4-dehydro-6-deoxy-L-mannose in the cytosol. dTDP-4-dehydro-6-deoxy-alpha-D-glucose 3,5-epimerase, no gene assigned.
- dTDP-4-dehydro-6-deoxy-L-mannose + H+ + NADPH => dTDP-6-deoxy-L-mannose + NADP+ in the cytosol. dTDP-beta-L-rhamnose:NADP+ 4-oxidoreductase, no gene assigned.
- dTDP-galactose <=> dTDP-glucose in the cytosol. dTDPglucose 4-epimerase (EC 5.1.3.2), encoded by GALE.
- ATP + N-acetylgalactosamine => ADP + H+ + N-acetylgalactosamine-1-phosphate in the cytosol. N-acetylgalactosamine phosphorylation, no gene assigned.
- H+ + N-acetylgalactosamine-1-phosphate + UTP => PPi + UDP-N-acetyl-D-galactosamine in the cytosol. UTP:N-acetyl-alpha-D-galactosamine-1-phosphate uridylyltransferase, no gene assigned.
- ITP + N-acetylgalactosamine => H+ + IDP + N-acetylgalactosamine-1-phosphate in the cytosol. ITP to IDP conversion, no gene assigned.
- H2O + mannose-6-phosphate + PEP => 3-deoxy-D-glycero-D-galacto-2-nonulosonic acid-9-phosphate + Pi in the cytosol. N-acetylneuraminate synthase (mannose-6-phosphate) (EC 2.5.1.-), encoded by NANS.
- 3-deoxy-D-glycero-D-galacto-2-nonulosonic acid-9-phosphate + H2O => 3-deoxy-D-glycero-D-galacto-2-nonulosonic acid + Pi in the cytosol. 3-deoxy-D-glycero-D-galacto-2-nonulosonic acid-9-phosphate hydrolysis, no gene assigned.
- chitin-component + H2O => N-acetylglucosamine in the cytosol. chitobiose N-acetylglucosaminohydrolase (EC 3.2.1.14), encoded by MANSC1 or CHIT1 or CHIA.
- chitin-component + H2O => N-acetylglucosamine in the extracellular. chitobiose N-acetylglucosaminohydrolase (EC 3.2.1.14), encoded by CHIA.
- H+ + UDP-glucuronate => CO2 + UDP-xylose in the Golgi apparatus. UDP-D-glucuronate carboxy-lyase (UDP-D-xylose-forming) (EC 4.1.1.35), encoded by UXS1.

Genes: CHIT1, CHIA, HEXB, HEXD, HEXA, UXS1, UAP1, UAP1L1, GALE, GNPDA1, GNPDA2, GFPT2, GFPT1, GCK, HKDC1, HK1, HK2, HK3, NAGK, GNE, RENBP, NANS, NANP, CMAS, GNPNAT1, AMDHD2, CEMP1, PGM3, TGDS, NPL, MANSC1

Subsystem: Amino sugar and nucleotide sugar metabolism